One subsystem of iCre1355_hetero (FarukEfe/McMasterU-iGEM-2025-Modelling), a genome-scale metabolic model of Chlamydomonas reinhardtii: 348 reactions and 65 genes (part 2 of 4).

reaction | equation | compartment | EC | gene rule | PMID
triacylglycerol acylhydrolase (18:1(11Z)/18:1(9Z)/18:1(11Z)) | Triacylglycerol (18:1(11Z)/18:1(9Z)/18:1(11Z)) + H2O -> 1,2-Diacyl-sn-glycerol (1-(11Z)-octadecenoyl,2-(9Z)-octadecenoyl, 18:1(11Z)/18:1(9Z)) + octadecenoate (18:1(11Z)) + H+ | cytosol | - | Cre01.g002400.t1.1 or Cre03.g144524.t1.1 or Cre14.g611552.t1.1 or Cre14.g615550.t1.1 or Cre09.g391986.t1.1 or Cre03.g193500.t1.2 or Cre05.g234801.t1.1 or Cre06.g275150.t1.2 or Cre07.g325150.t1.1 or Cre12.g541352.t1.1 or Cre12.g541352.t2.1 or Cre12.g498750.t1.1 or Cre17.g698600.t1.1 or Cre17.g699100.t1.1 or Cre07.g322900.t1.1 | -
acyl-CoA: diacylglycerol acyltransferase (18:1(9Z)) | 1,2-Diacyl-sn-glycerol (1-(11Z)-octadecenoyl,2-(9Z)-octadecenoyl, 18:1(11Z)/18:1(9Z)) + (9Z)-octadecenoyl-coa -> Triacylglycerol (18:1(11Z)/18:1(9Z)/18:1(9Z)) + Coenzyme A | cytosol | - | Cre01.g045903.t1.1 or Cre12.g557750.t1.1 or Cre03.g205050.t1.2 or Cre09.g386912.t1.1 or Cre06.g299050.t1.2 or Cre02.g079050.t1.1 | -
triacylglycerol acylhydrolase (18:1(11Z)/18:1(9Z)/18:1(9Z)) | Triacylglycerol (18:1(11Z)/18:1(9Z)/18:1(9Z)) + H2O -> 1,2-Diacyl-sn-glycerol (1-(11Z)-octadecenoyl,2-(9Z)-octadecenoyl, 18:1(11Z)/18:1(9Z)) + octadecenoate (18:1(9Z)) + H+ | cytosol | - | Cre01.g002400.t1.1 or Cre03.g144524.t1.1 or Cre14.g611552.t1.1 or Cre14.g615550.t1.1 or Cre09.g391986.t1.1 or Cre03.g193500.t1.2 or Cre05.g234801.t1.1 or Cre06.g275150.t1.2 or Cre07.g325150.t1.1 or Cre12.g541352.t1.1 or Cre12.g541352.t2.1 or Cre12.g498750.t1.1 or Cre17.g698600.t1.1 or Cre17.g699100.t1.1 or Cre07.g322900.t1.1 | -
acyl-CoA: diacylglycerol acyltransferase (18:3(5Z,9Z,12Z)) | 1,2-Diacyl-sn-glycerol (1-(11Z)-octadecenoyl,2-(9Z)-octadecenoyl, 18:1(11Z)/18:1(9Z)) + pinolenyl-coa -> Triacylglycerol (18:1(11Z)/18:1(9Z)/18:3(5Z,9Z,12Z)) + Coenzyme A | cytosol | - | Cre01.g045903.t1.1 or Cre12.g557750.t1.1 or Cre03.g205050.t1.2 or Cre09.g386912.t1.1 or Cre06.g299050.t1.2 or Cre02.g079050.t1.1 | -
triacylglycerol acylhydrolase (18:1(11Z)/18:1(9Z)/18:3(5Z,9Z,12Z)) | Triacylglycerol (18:1(11Z)/18:1(9Z)/18:3(5Z,9Z,12Z)) + H2O -> 1,2-Diacyl-sn-glycerol (1-(11Z)-octadecenoyl,2-(9Z)-octadecenoyl, 18:1(11Z)/18:1(9Z)) + pinolenic acid (18:3(5Z,9Z,12Z)) + H+ | cytosol | - | Cre01.g002400.t1.1 or Cre03.g144524.t1.1 or Cre14.g611552.t1.1 or Cre14.g615550.t1.1 or Cre09.g391986.t1.1 or Cre03.g193500.t1.2 or Cre05.g234801.t1.1 or Cre06.g275150.t1.2 or Cre07.g325150.t1.1 or Cre12.g541352.t1.1 or Cre12.g541352.t2.1 or Cre12.g498750.t1.1 or Cre17.g698600.t1.1 or Cre17.g699100.t1.1 or Cre07.g322900.t1.1 | -
acyl-CoA: diacylglycerol acyltransferase (18:4(5Z,9Z,12Z,15Z)) | 1,2-Diacyl-sn-glycerol (1-(11Z)-octadecenoyl,2-(9Z)-octadecenoyl, 18:1(11Z)/18:1(9Z)) + coniferonyl-coa -> Triacylglycerol (18:1(11Z)/18:1(9Z)/18:4(5Z,9Z,12Z,15Z)) + Coenzyme A | cytosol | - | Cre01.g045903.t1.1 or Cre12.g557750.t1.1 or Cre03.g205050.t1.2 or Cre09.g386912.t1.1 or Cre06.g299050.t1.2 or Cre02.g079050.t1.1 | -
triacylglycerol acylhydrolase (18:1(11Z)/18:1(9Z)/18:4(5Z,9Z,12Z,15Z)) | Triacylglycerol (18:1(11Z)/18:1(9Z)/18:4(5Z,9Z,12Z,15Z)) + H2O -> 1,2-Diacyl-sn-glycerol (1-(11Z)-octadecenoyl,2-(9Z)-octadecenoyl, 18:1(11Z)/18:1(9Z)) + coniferonic acid (18:4(5Z,9Z,12Z,15Z)) | cytosol | - | Cre01.g002400.t1.1 or Cre03.g144524.t1.1 or Cre14.g611552.t1.1 or Cre14.g615550.t1.1 or Cre09.g391986.t1.1 or Cre03.g193500.t1.2 or Cre05.g234801.t1.1 or Cre06.g275150.t1.2 or Cre07.g325150.t1.1 or Cre12.g541352.t1.1 or Cre12.g541352.t2.1 or Cre12.g498750.t1.1 or Cre17.g698600.t1.1 or Cre17.g699100.t1.1 or Cre07.g322900.t1.1 | -
betaine lipid synthase (3-amino-3-carboxypropyltransferase) (18:1(11Z)/18:1(9Z)) | 1,2-Diacyl-sn-glycerol (1-(11Z)-octadecenoyl,2-(9Z)-octadecenoyl, 18:1(11Z)/18:1(9Z)) + S-Adenosyl-L-methionine -> diacylglycerolhomoserine (18:1(11Z)/18:1(9Z)) + 5-Methylthioadenosine + H+ | cytosol | - | Cre07.g324200.t1.2 | -
betaine lipid synthase (trimethylase) (18:1(11Z)/18:1(9Z)) | diacylglycerolhomoserine (18:1(11Z)/18:1(9Z)) + 3 S-Adenosyl-L-methionine -> diacylglyceryl-N,N,N-trimethylhomoserine (18:1(11Z)/18:1(9Z)) + 3 S-Adenosyl-L-homocysteine + 3 H+ | cytosol | - | Cre07.g324200.t1.2 | -
oleate desaturase (18:1(11Z)/18:2(9Z,12Z)) (DGTS) | diacylglyceryl-N,N,N-trimethylhomoserine (18:1(11Z)/18:1(9Z)) + O2 + 2 Nicotinamide adenine dinucleotide - reduced -> diacylglyceryl-N,N,N-trimethylhomoserine (18:1(11Z)/18:2(9Z,12Z)) + 2 H2O + 2 Nicotinamide adenine dinucleotide | cytosol | - | Cre13.g590500.t1.1 or Cre17.g711150.t1.2 or Cre06.g288650.t1.2 | -
delta5 desaturase (18:1(11Z)/18:3(5Z,9Z,12Z)) (DGTS) | diacylglyceryl-N,N,N-trimethylhomoserine (18:1(11Z)/18:2(9Z,12Z)) + O2 + 2 Nicotinamide adenine dinucleotide - reduced -> diacylglyceryl-N,N,N-trimethylhomoserine (18:1(11Z)/18:3(5Z,9Z,12Z)) + 2 H2O + 2 Nicotinamide adenine dinucleotide | cytosol | - | Cre10.g453600.t1.2 or Cre10.g453600.t2.1 or Cre13.g590500.t1.1 or Cre17.g711150.t1.2 or Cre06.g288650.t1.2 | -
linoleate desaturase (18:1(11Z)/18:4(5Z,9Z,12Z,15Z)) (DGTS) | diacylglyceryl-N,N,N-trimethylhomoserine (18:1(11Z)/18:3(5Z,9Z,12Z)) + O2 + 2 Nicotinamide adenine dinucleotide - reduced -> diacylglyceryl-N,N,N-trimethylhomoserine (18:1(11Z)/18:4(5Z,9Z,12Z,15Z)) + 2 H2O + 2 Nicotinamide adenine dinucleotide | cytosol | - | Cre01.g037600.t1.1 or Cre01.g037650.t1.2 or Cre01.g037700.t1.2 or Cre13.g590500.t1.1 or Cre17.g711150.t1.2 or Cre06.g288650.t1.2 | -
1,2-diacyl-sn-glycerol acylhydrolase (18:1(11Z)/18:1(9Z)) | 1,2-Diacyl-sn-glycerol (1-(11Z)-octadecenoyl,2-(9Z)-octadecenoyl, 18:1(11Z)/18:1(9Z)) + H2O -> 1-monoacylglycerol (18:1(11Z)) + octadecenoate (18:1(9Z)) + H+ | cytosol | - | Cre01.g002400.t1.1 or Cre03.g144524.t1.1 or Cre14.g611552.t1.1 or Cre14.g615550.t1.1 or Cre09.g391986.t1.1 or Cre03.g193500.t1.2 or Cre05.g234801.t1.1 or Cre06.g275150.t1.2 or Cre07.g325150.t1.1 or Cre12.g541352.t1.1 or Cre12.g541352.t2.1 or Cre12.g498750.t1.1 or Cre17.g698600.t1.1 or Cre17.g699100.t1.1 or Cre07.g322900.t1.1 | -
diacylglycerol kinase (18:1(11Z)/18:1(9Z)) | ATP + 1,2-Diacyl-sn-glycerol (1-(11Z)-octadecenoyl,2-(9Z)-octadecenoyl, 18:1(11Z)/18:1(9Z)) -> ADP + 1-(11Z)-octadecenoyl,2-(9Z)-octadecenoyl-sn-glycerol 3-phosphate + H+ | cytosol | - | Cre07.g312400.t1.1 or Cre07.g325550.t1.1 | -
phospholipid: diacylglycerol acyltransferase (18:1(9Z)) | 1-(11Z)-octadecenoyl,2-(9Z)-octadecenoyl-sn-glycerol 3-phosphate + 1,2-Diacyl-sn-glycerol (1-hexadecanoyl,2-(11Z)-octadecenoyl, 16:0/18:1(11Z)) -> 1-octadec-11-enoyl-sn-glycerol 3-phosphate + Triacylglycerol (16:0/18:1(11Z)/18:1(9Z)) | cytosol | - | Cre02.g106400.t1.1 | -
phospholipid: diacylglycerol acyltransferase (18:1(9Z)) | 1-(11Z)-octadecenoyl,2-(9Z)-octadecenoyl-sn-glycerol 3-phosphate + 1,2-Diacyl-sn-glycerol (1-hexadecanoyl,2-(9Z)-octadecenoyl, 16:0/18:1(9Z)) -> 1-octadec-11-enoyl-sn-glycerol 3-phosphate + Triacylglycerol (16:0/18:1(9Z)/18:1(9Z)) | cytosol | - | Cre02.g106400.t1.1 | -
phospholipid: diacylglycerol acyltransferase (18:1(9Z)) | 1-(11Z)-octadecenoyl,2-(9Z)-octadecenoyl-sn-glycerol 3-phosphate + 1,2-Diacyl-sn-glycerol (1-octadecanoyl,2-(9Z)-octadecenoyl, 18:0/18:1(9Z)) -> 1-octadec-11-enoyl-sn-glycerol 3-phosphate + Triacylglycerol (18:0/18:1(9Z)/18:1(9Z)) | cytosol | - | Cre02.g106400.t1.1 | -
phospholipid: diacylglycerol acyltransferase (18:1(9Z)) | 1-(11Z)-octadecenoyl,2-(9Z)-octadecenoyl-sn-glycerol 3-phosphate + 1,2-Diacyl-sn-glycerol (1,2-di-(11Z)-octadecenoyl, 18:1(11Z)/18:1(11Z)) -> 1-octadec-11-enoyl-sn-glycerol 3-phosphate + Triacylglycerol (18:1(11Z)/18:1(11Z)/18:1(9Z)) | cytosol | - | Cre02.g106400.t1.1 | -
phospholipid: diacylglycerol acyltransferase (18:1(9Z)) | 1-(11Z)-octadecenoyl,2-(9Z)-octadecenoyl-sn-glycerol 3-phosphate + 1,2-Diacyl-sn-glycerol (1-(11Z)-octadecenoyl,2-(9Z)-octadecenoyl, 18:1(11Z)/18:1(9Z)) -> 1-octadec-11-enoyl-sn-glycerol 3-phosphate + Triacylglycerol (18:1(11Z)/18:1(9Z)/18:1(9Z)) | cytosol | - | Cre02.g106400.t1.1 | -
phospholipid: diacylglycerol acyltransferase (18:1(9Z)) | 1-(11Z)-octadecenoyl,2-(9Z)-octadecenoyl-sn-glycerol 3-phosphate + 1,2-Diacyl-sn-glycerol (1-(9Z)-octadecenoyl,2-(11Z)-octadecenoyl, 18:1(9Z)/18:1(11Z)) -> 1-octadec-11-enoyl-sn-glycerol 3-phosphate + Triacylglycerol (18:1(9Z)/18:1(11Z)/18:1(9Z)) | cytosol | - | Cre02.g106400.t1.1 | -
triacylglycerol acylhydrolase (18:1(9Z)/18:1(11Z)/18:1(9Z)) | Triacylglycerol (18:1(9Z)/18:1(11Z)/18:1(9Z)) + H2O -> 1,2-Diacyl-sn-glycerol (1-(9Z)-octadecenoyl,2-(11Z)-octadecenoyl, 18:1(9Z)/18:1(11Z)) + octadecenoate (18:1(9Z)) + H+ | cytosol | - | Cre01.g002400.t1.1 or Cre03.g144524.t1.1 or Cre14.g611552.t1.1 or Cre14.g615550.t1.1 or Cre09.g391986.t1.1 or Cre03.g193500.t1.2 or Cre05.g234801.t1.1 or Cre06.g275150.t1.2 or Cre07.g325150.t1.1 or Cre12.g541352.t1.1 or Cre12.g541352.t2.1 or Cre12.g498750.t1.1 or Cre17.g698600.t1.1 or Cre17.g699100.t1.1 or Cre07.g322900.t1.1 | -
acyl-CoA: diacylglycerol acyltransferase (16:0) | 1,2-Diacyl-sn-glycerol (1-(9Z)-octadecenoyl,2-(11Z)-octadecenoyl, 18:1(9Z)/18:1(11Z)) + Palmitoyl-CoA (n-C16:0CoA) -> Triacylglycerol (18:1(9Z)/18:1(11Z)/16:0) + Coenzyme A | cytosol | - | Cre01.g045903.t1.1 or Cre12.g557750.t1.1 or Cre03.g205050.t1.2 or Cre09.g386912.t1.1 or Cre06.g299050.t1.2 or Cre02.g079050.t1.1 | -
triacylglycerol acylhydrolase (18:1(9Z)/18:1(11Z)/16:0) | Triacylglycerol (18:1(9Z)/18:1(11Z)/16:0) + H2O -> 1,2-Diacyl-sn-glycerol (1-(9Z)-octadecenoyl,2-(11Z)-octadecenoyl, 18:1(9Z)/18:1(11Z)) + Hexadecanoate (n-C16:0) + H+ | cytosol | - | Cre01.g002400.t1.1 or Cre03.g144524.t1.1 or Cre14.g611552.t1.1 or Cre14.g615550.t1.1 or Cre09.g391986.t1.1 or Cre03.g193500.t1.2 or Cre05.g234801.t1.1 or Cre06.g275150.t1.2 or Cre07.g325150.t1.1 or Cre12.g541352.t1.1 or Cre12.g541352.t2.1 or Cre12.g498750.t1.1 or Cre17.g698600.t1.1 or Cre17.g699100.t1.1 or Cre07.g322900.t1.1 | -
acyl-CoA: diacylglycerol acyltransferase (18:0) | 1,2-Diacyl-sn-glycerol (1-(9Z)-octadecenoyl,2-(11Z)-octadecenoyl, 18:1(9Z)/18:1(11Z)) + octadecanoyl-coa -> Triacylglycerol (18:1(9Z)/18:1(11Z)/18:0) + Coenzyme A | cytosol | - | Cre01.g045903.t1.1 or Cre12.g557750.t1.1 or Cre03.g205050.t1.2 or Cre09.g386912.t1.1 or Cre06.g299050.t1.2 or Cre02.g079050.t1.1 | -
triacylglycerol acylhydrolase (18:1(9Z)/18:1(11Z)/18:0) | Triacylglycerol (18:1(9Z)/18:1(11Z)/18:0) + H2O -> 1,2-Diacyl-sn-glycerol (1-(9Z)-octadecenoyl,2-(11Z)-octadecenoyl, 18:1(9Z)/18:1(11Z)) + octadecanoate (n-C18:0) + H+ | cytosol | - | Cre01.g002400.t1.1 or Cre03.g144524.t1.1 or Cre14.g611552.t1.1 or Cre14.g615550.t1.1 or Cre09.g391986.t1.1 or Cre03.g193500.t1.2 or Cre05.g234801.t1.1 or Cre06.g275150.t1.2 or Cre07.g325150.t1.1 or Cre12.g541352.t1.1 or Cre12.g541352.t2.1 or Cre12.g498750.t1.1 or Cre17.g698600.t1.1 or Cre17.g699100.t1.1 or Cre07.g322900.t1.1 | -
acyl-CoA: diacylglycerol acyltransferase (18:1(11Z)) | 1,2-Diacyl-sn-glycerol (1-(9Z)-octadecenoyl,2-(11Z)-octadecenoyl, 18:1(9Z)/18:1(11Z)) + (11Z)-octadecenoyl-coa -> Triacylglycerol (18:1(9Z)/18:1(11Z)/18:1(11Z)) + Coenzyme A | cytosol | - | Cre01.g045903.t1.1 or Cre12.g557750.t1.1 or Cre03.g205050.t1.2 or Cre09.g386912.t1.1 or Cre06.g299050.t1.2 or Cre02.g079050.t1.1 | -
triacylglycerol acylhydrolase (18:1(9Z)/18:1(11Z)/18:1(11Z)) | Triacylglycerol (18:1(9Z)/18:1(11Z)/18:1(11Z)) + H2O -> 1,2-Diacyl-sn-glycerol (1-(9Z)-octadecenoyl,2-(11Z)-octadecenoyl, 18:1(9Z)/18:1(11Z)) + octadecenoate (18:1(11Z)) + H+ | cytosol | - | Cre01.g002400.t1.1 or Cre03.g144524.t1.1 or Cre14.g611552.t1.1 or Cre14.g615550.t1.1 or Cre09.g391986.t1.1 or Cre03.g193500.t1.2 or Cre05.g234801.t1.1 or Cre06.g275150.t1.2 or Cre07.g325150.t1.1 or Cre12.g541352.t1.1 or Cre12.g541352.t2.1 or Cre12.g498750.t1.1 or Cre17.g698600.t1.1 or Cre17.g699100.t1.1 or Cre07.g322900.t1.1 | -
acyl-CoA: diacylglycerol acyltransferase (18:1(9Z)) | 1,2-Diacyl-sn-glycerol (1-(9Z)-octadecenoyl,2-(11Z)-octadecenoyl, 18:1(9Z)/18:1(11Z)) + (9Z)-octadecenoyl-coa -> Triacylglycerol (18:1(9Z)/18:1(11Z)/18:1(9Z)) + Coenzyme A | cytosol | - | Cre01.g045903.t1.1 or Cre12.g557750.t1.1 or Cre03.g205050.t1.2 or Cre09.g386912.t1.1 or Cre06.g299050.t1.2 or Cre02.g079050.t1.1 | -
acyl-CoA: diacylglycerol acyltransferase (18:3(5Z,9Z,12Z)) | 1,2-Diacyl-sn-glycerol (1-(9Z)-octadecenoyl,2-(11Z)-octadecenoyl, 18:1(9Z)/18:1(11Z)) + pinolenyl-coa -> Triacylglycerol (18:1(9Z)/18:1(11Z)/18:3(5Z,9Z,12Z)) + Coenzyme A | cytosol | - | Cre01.g045903.t1.1 or Cre12.g557750.t1.1 or Cre03.g205050.t1.2 or Cre09.g386912.t1.1 or Cre06.g299050.t1.2 or Cre02.g079050.t1.1 | -
triacylglycerol acylhydrolase (18:1(9Z)/18:1(11Z)/18:3(5Z,9Z,12Z)) | Triacylglycerol (18:1(9Z)/18:1(11Z)/18:3(5Z,9Z,12Z)) + H2O -> 1,2-Diacyl-sn-glycerol (1-(9Z)-octadecenoyl,2-(11Z)-octadecenoyl, 18:1(9Z)/18:1(11Z)) + pinolenic acid (18:3(5Z,9Z,12Z)) + H+ | cytosol | - | Cre01.g002400.t1.1 or Cre03.g144524.t1.1 or Cre14.g611552.t1.1 or Cre14.g615550.t1.1 or Cre09.g391986.t1.1 or Cre03.g193500.t1.2 or Cre05.g234801.t1.1 or Cre06.g275150.t1.2 or Cre07.g325150.t1.1 or Cre12.g541352.t1.1 or Cre12.g541352.t2.1 or Cre12.g498750.t1.1 or Cre17.g698600.t1.1 or Cre17.g699100.t1.1 or Cre07.g322900.t1.1 | -
acyl-CoA: diacylglycerol acyltransferase (18:4(5Z,9Z,12Z,15Z)) | 1,2-Diacyl-sn-glycerol (1-(9Z)-octadecenoyl,2-(11Z)-octadecenoyl, 18:1(9Z)/18:1(11Z)) + coniferonyl-coa -> Triacylglycerol (18:1(9Z)/18:1(11Z)/18:4(5Z,9Z,12Z,15Z)) + Coenzyme A | cytosol | - | Cre01.g045903.t1.1 or Cre12.g557750.t1.1 or Cre03.g205050.t1.2 or Cre09.g386912.t1.1 or Cre06.g299050.t1.2 or Cre02.g079050.t1.1 | -
triacylglycerol acylhydrolase (18:1(9Z)/18:1(11Z)/18:4(5Z,9Z,12Z,15Z)) | Triacylglycerol (18:1(9Z)/18:1(11Z)/18:4(5Z,9Z,12Z,15Z)) + H2O -> 1,2-Diacyl-sn-glycerol (1-(9Z)-octadecenoyl,2-(11Z)-octadecenoyl, 18:1(9Z)/18:1(11Z)) + coniferonic acid (18:4(5Z,9Z,12Z,15Z)) | cytosol | - | Cre01.g002400.t1.1 or Cre03.g144524.t1.1 or Cre14.g611552.t1.1 or Cre14.g615550.t1.1 or Cre09.g391986.t1.1 or Cre03.g193500.t1.2 or Cre05.g234801.t1.1 or Cre06.g275150.t1.2 or Cre07.g325150.t1.1 or Cre12.g541352.t1.1 or Cre12.g541352.t2.1 or Cre12.g498750.t1.1 or Cre17.g698600.t1.1 or Cre17.g699100.t1.1 or Cre07.g322900.t1.1 | -
betaine lipid synthase (3-amino-3-carboxypropyltransferase) (18:1(9Z)/18:1(11Z)) | 1,2-Diacyl-sn-glycerol (1-(9Z)-octadecenoyl,2-(11Z)-octadecenoyl, 18:1(9Z)/18:1(11Z)) + S-Adenosyl-L-methionine -> diacylglycerolhomoserine (18:1(9Z)/18:1(11Z)) + 5-Methylthioadenosine + H+ | cytosol | - | Cre07.g324200.t1.2 | -
betaine lipid synthase (trimethylase) (18:1(9Z)/18:1(11Z)) | diacylglycerolhomoserine (18:1(9Z)/18:1(11Z)) + 3 S-Adenosyl-L-methionine -> diacylglyceryl-N,N,N-trimethylhomoserine (18:1(9Z)/18:1(11Z)) + 3 S-Adenosyl-L-homocysteine + 3 H+ | cytosol | - | Cre07.g324200.t1.2 | -
oleate desaturase (18:2(9Z,12Z)/18:1(11Z)) | diacylglyceryl-N,N,N-trimethylhomoserine (18:1(9Z)/18:1(11Z)) + O2 + 2 Nicotinamide adenine dinucleotide - reduced -> diacylglyceryl-N,N,N-trimethylhomoserine (18:2(9Z,12Z)/18:1(11Z)) + 2 H2O + 2 Nicotinamide adenine dinucleotide | cytosol | - | Cre13.g590500.t1.1 or Cre17.g711150.t1.2 or Cre06.g288650.t1.2 | -
linoleate desaturase (18:3(9Z,12Z,15Z)/18:1(11Z)) | diacylglyceryl-N,N,N-trimethylhomoserine (18:2(9Z,12Z)/18:1(11Z)) + O2 + 2 Nicotinamide adenine dinucleotide - reduced -> diacylglyceryl-N,N,N-trimethylhomoserine (18:3(9Z,12Z,15Z)/18:1(11Z)) + 2 H2O + 2 Nicotinamide adenine dinucleotide | cytosol | - | Cre01.g037600.t1.1 or Cre01.g037650.t1.2 or Cre01.g037700.t1.2 or Cre13.g590500.t1.1 or Cre17.g711150.t1.2 or Cre06.g288650.t1.2 | -
1,2-diacyl-sn-glycerol acylhydrolase (18:1(9Z)/18:1(11Z)) | 1,2-Diacyl-sn-glycerol (1-(9Z)-octadecenoyl,2-(11Z)-octadecenoyl, 18:1(9Z)/18:1(11Z)) + H2O -> 1-monoacylglycerol (18:1(9Z)) + octadecenoate (18:1(11Z)) + H+ | cytosol | - | Cre01.g002400.t1.1 or Cre03.g144524.t1.1 or Cre14.g611552.t1.1 or Cre14.g615550.t1.1 or Cre09.g391986.t1.1 or Cre03.g193500.t1.2 or Cre05.g234801.t1.1 or Cre06.g275150.t1.2 or Cre07.g325150.t1.1 or Cre12.g541352.t1.1 or Cre12.g541352.t2.1 or Cre12.g498750.t1.1 or Cre17.g698600.t1.1 or Cre17.g699100.t1.1 or Cre07.g322900.t1.1 | -
1-acylglycerol acylhydrolase (18:1(9Z)) | 1-monoacylglycerol (18:1(9Z)) + H2O -> Glycerol + octadecenoate (18:1(9Z)) + H+ | cytosol | - | Cre01.g028250.t1.2 or Cre01.g038900.t1.1 | -
diacylglycerol kinase (18:1(9Z)/18:1(11Z)) | ATP + 1,2-Diacyl-sn-glycerol (1-(9Z)-octadecenoyl,2-(11Z)-octadecenoyl, 18:1(9Z)/18:1(11Z)) -> ADP + 1-(9Z)-octadecenoyl,2-(11Z)-octadecenoyl-sn-glycerol 3-phosphate + H+ | cytosol | - | Cre07.g312400.t1.1 or Cre07.g325550.t1.1 | -
phosphatidate phosphatase (18:1(9Z)/18:1(11Z)) | 1-(9Z)-octadecenoyl,2-(11Z)-octadecenoyl-sn-glycerol 3-phosphate + H2O -> 1,2-Diacyl-sn-glycerol (1-(9Z)-octadecenoyl,2-(11Z)-octadecenoyl, 18:1(9Z)/18:1(11Z)) + Phosphate | cytosol | - | - | -
phospholipid: diacylglycerol acyltransferase (16:0) | 1-(11Z)-octadecenoyl,2-hexadecanoyl-sn-glycerol 3-phosphate + 1,2-Diacyl-sn-glycerol (1-(9Z)-octadecenoyl,2-(11Z)-octadecenoyl, 18:1(9Z)/18:1(11Z)) -> 1-octadec-11-enoyl-sn-glycerol 3-phosphate + Triacylglycerol (18:1(9Z)/18:1(11Z)/16:0) | cytosol | - | Cre02.g106400.t1.1 | -
phospholipid: diacylglycerol acyltransferase (16:0) | 1-(9Z)-octadecenoyl,2-hexadecanoyl-sn-glycerol 3-phosphate + 1,2-Diacyl-sn-glycerol (1-(9Z)-octadecenoyl,2-(11Z)-octadecenoyl, 18:1(9Z)/18:1(11Z)) -> 1-octadec-9-enoyl-sn-glycerol 3-phosphate + Triacylglycerol (18:1(9Z)/18:1(11Z)/16:0) | cytosol | - | Cre02.g106400.t1.1 | -
1-octadec-9-enoyl-sn-glycerol 3-phosphateO-acyltransferase (n-C16:0) (CoA substrate) | 1-octadec-9-enoyl-sn-glycerol 3-phosphate + Palmitoyl-CoA (n-C16:0CoA) -> Coenzyme A + 1-(9Z)-octadecenoyl,2-hexadecanoyl-sn-glycerol 3-phosphate | cytosol | - | Cre09.g398289.t1.1 | -
phospholipid: diacylglycerol acyltransferase (16:0) | 1-(9Z)-octadecenoyl,2-hexadecanoyl-sn-glycerol 3-phosphate + 1,2-Diacyl-sn-glycerol (1-hexadecanoyl,2-(11Z)-octadecenoyl, 16:0/18:1(11Z)) -> 1-octadec-9-enoyl-sn-glycerol 3-phosphate + Triacylglycerol (16:0/18:1(11Z)/16:0) | cytosol | - | Cre02.g106400.t1.1 | -
1-octadec-9-enoyl-sn-glycerol 3-phosphateO-acyltransferase ((11Z)-C18:1) (CoA substrate) | 1-octadec-9-enoyl-sn-glycerol 3-phosphate + (11Z)-octadecenoyl-coa -> Coenzyme A + 1-(9Z)-octadecenoyl,2-(11Z)-octadecenoyl-sn-glycerol 3-phosphate | cytosol | - | Cre09.g398289.t1.1 | -
phospholipid: diacylglycerol acyltransferase (18:1(11Z)) | 1-(9Z)-octadecenoyl,2-(11Z)-octadecenoyl-sn-glycerol 3-phosphate + 1,2-Diacyl-sn-glycerol (1-hexadecanoyl,2-(11Z)-octadecenoyl, 16:0/18:1(11Z)) -> 1-octadec-9-enoyl-sn-glycerol 3-phosphate + Triacylglycerol (16:0/18:1(11Z)/18:1(11Z)) | cytosol | - | Cre02.g106400.t1.1 | -
1-octadec-9-enoyl-sn-glycerol 3-phosphateO-acyltransferase ((9Z)-C18:1) (CoA substrate) | 1-octadec-9-enoyl-sn-glycerol 3-phosphate + (9Z)-octadecenoyl-coa -> Coenzyme A + 1,2-di-(9Z)-octadecenoyl-sn-glycerol 3-phosphate | cytosol | - | Cre09.g398289.t1.1 | -
phosphatidate phosphatase (18:1(9Z)/18:1(9Z)) | 1,2-di-(9Z)-octadecenoyl-sn-glycerol 3-phosphate + H2O -> 1,2-Diacyl-sn-glycerol (1,2-di-(9Z)-octadecenoyl, 18:1(9Z)/18:1(9Z)) + Phosphate | cytosol | - | - | -
acyl-CoA: diacylglycerol acyltransferase (16:0) | 1,2-Diacyl-sn-glycerol (1,2-di-(9Z)-octadecenoyl, 18:1(9Z)/18:1(9Z)) + Palmitoyl-CoA (n-C16:0CoA) -> Triacylglycerol (18:1(9Z)/18:1(9Z)/16:0) + Coenzyme A | cytosol | - | Cre01.g045903.t1.1 or Cre12.g557750.t1.1 or Cre03.g205050.t1.2 or Cre09.g386912.t1.1 or Cre06.g299050.t1.2 or Cre02.g079050.t1.1 | -
triacylglycerol acylhydrolase (18:1(9Z)/18:1(9Z)/16:0) | Triacylglycerol (18:1(9Z)/18:1(9Z)/16:0) + H2O -> 1,2-Diacyl-sn-glycerol (1,2-di-(9Z)-octadecenoyl, 18:1(9Z)/18:1(9Z)) + Hexadecanoate (n-C16:0) + H+ | cytosol | - | Cre01.g002400.t1.1 or Cre03.g144524.t1.1 or Cre14.g611552.t1.1 or Cre14.g615550.t1.1 or Cre09.g391986.t1.1 or Cre03.g193500.t1.2 or Cre05.g234801.t1.1 or Cre06.g275150.t1.2 or Cre07.g325150.t1.1 or Cre12.g541352.t1.1 or Cre12.g541352.t2.1 or Cre12.g498750.t1.1 or Cre17.g698600.t1.1 or Cre17.g699100.t1.1 or Cre07.g322900.t1.1 | -
acyl-CoA: diacylglycerol acyltransferase (18:0) | 1,2-Diacyl-sn-glycerol (1,2-di-(9Z)-octadecenoyl, 18:1(9Z)/18:1(9Z)) + octadecanoyl-coa -> Triacylglycerol (18:1(9Z)/18:1(9Z)/18:0) + Coenzyme A | cytosol | - | Cre01.g045903.t1.1 or Cre12.g557750.t1.1 or Cre03.g205050.t1.2 or Cre09.g386912.t1.1 or Cre06.g299050.t1.2 or Cre02.g079050.t1.1 | -
triacylglycerol acylhydrolase (18:1(9Z)/18:1(9Z)/18:0) | Triacylglycerol (18:1(9Z)/18:1(9Z)/18:0) + H2O -> 1,2-Diacyl-sn-glycerol (1,2-di-(9Z)-octadecenoyl, 18:1(9Z)/18:1(9Z)) + octadecanoate (n-C18:0) + H+ | cytosol | - | Cre01.g002400.t1.1 or Cre03.g144524.t1.1 or Cre14.g611552.t1.1 or Cre14.g615550.t1.1 or Cre09.g391986.t1.1 or Cre03.g193500.t1.2 or Cre05.g234801.t1.1 or Cre06.g275150.t1.2 or Cre07.g325150.t1.1 or Cre12.g541352.t1.1 or Cre12.g541352.t2.1 or Cre12.g498750.t1.1 or Cre17.g698600.t1.1 or Cre17.g699100.t1.1 or Cre07.g322900.t1.1 | -
acyl-CoA: diacylglycerol acyltransferase (18:1(11Z)) | 1,2-Diacyl-sn-glycerol (1,2-di-(9Z)-octadecenoyl, 18:1(9Z)/18:1(9Z)) + (11Z)-octadecenoyl-coa -> Triacylglycerol (18:1(9Z)/18:1(9Z)/18:1(11Z)) + Coenzyme A | cytosol | - | Cre01.g045903.t1.1 or Cre12.g557750.t1.1 or Cre03.g205050.t1.2 or Cre09.g386912.t1.1 or Cre06.g299050.t1.2 or Cre02.g079050.t1.1 | -
triacylglycerol acylhydrolase (18:1(9Z)/18:1(9Z)/18:1(11Z)) | Triacylglycerol (18:1(9Z)/18:1(9Z)/18:1(11Z)) + H2O -> 1,2-Diacyl-sn-glycerol (1,2-di-(9Z)-octadecenoyl, 18:1(9Z)/18:1(9Z)) + octadecenoate (18:1(11Z)) + H+ | cytosol | - | Cre01.g002400.t1.1 or Cre03.g144524.t1.1 or Cre14.g611552.t1.1 or Cre14.g615550.t1.1 or Cre09.g391986.t1.1 or Cre03.g193500.t1.2 or Cre05.g234801.t1.1 or Cre06.g275150.t1.2 or Cre07.g325150.t1.1 or Cre12.g541352.t1.1 or Cre12.g541352.t2.1 or Cre12.g498750.t1.1 or Cre17.g698600.t1.1 or Cre17.g699100.t1.1 or Cre07.g322900.t1.1 | -
acyl-CoA: diacylglycerol acyltransferase (18:1(9Z)) | 1,2-Diacyl-sn-glycerol (1,2-di-(9Z)-octadecenoyl, 18:1(9Z)/18:1(9Z)) + (9Z)-octadecenoyl-coa -> Triacylglycerol (18:1(9Z)/18:1(9Z)/18:1(9Z)) + Coenzyme A | cytosol | - | Cre01.g045903.t1.1 or Cre12.g557750.t1.1 or Cre03.g205050.t1.2 or Cre09.g386912.t1.1 or Cre06.g299050.t1.2 or Cre02.g079050.t1.1 | -
triacylglycerol acylhydrolase (18:1(9Z)/18:1(9Z)/18:1(9Z)) | Triacylglycerol (18:1(9Z)/18:1(9Z)/18:1(9Z)) + H2O -> 1,2-Diacyl-sn-glycerol (1,2-di-(9Z)-octadecenoyl, 18:1(9Z)/18:1(9Z)) + octadecenoate (18:1(9Z)) + H+ | cytosol | - | Cre01.g002400.t1.1 or Cre03.g144524.t1.1 or Cre14.g611552.t1.1 or Cre14.g615550.t1.1 or Cre09.g391986.t1.1 or Cre03.g193500.t1.2 or Cre05.g234801.t1.1 or Cre06.g275150.t1.2 or Cre07.g325150.t1.1 or Cre12.g541352.t1.1 or Cre12.g541352.t2.1 or Cre12.g498750.t1.1 or Cre17.g698600.t1.1 or Cre17.g699100.t1.1 or Cre07.g322900.t1.1 | -
acyl-CoA: diacylglycerol acyltransferase (18:3(5Z,9Z,12Z)) | 1,2-Diacyl-sn-glycerol (1,2-di-(9Z)-octadecenoyl, 18:1(9Z)/18:1(9Z)) + pinolenyl-coa -> Triacylglycerol (18:1(9Z)/18:1(9Z)/18:3(5Z,9Z,12Z)) + Coenzyme A | cytosol | - | Cre01.g045903.t1.1 or Cre12.g557750.t1.1 or Cre03.g205050.t1.2 or Cre09.g386912.t1.1 or Cre06.g299050.t1.2 or Cre02.g079050.t1.1 | -
triacylglycerol acylhydrolase (18:1(9Z)/18:1(9Z)/18:3(5Z,9Z,12Z)) | Triacylglycerol (18:1(9Z)/18:1(9Z)/18:3(5Z,9Z,12Z)) + H2O -> 1,2-Diacyl-sn-glycerol (1,2-di-(9Z)-octadecenoyl, 18:1(9Z)/18:1(9Z)) + pinolenic acid (18:3(5Z,9Z,12Z)) + H+ | cytosol | - | Cre01.g002400.t1.1 or Cre03.g144524.t1.1 or Cre14.g611552.t1.1 or Cre14.g615550.t1.1 or Cre09.g391986.t1.1 or Cre03.g193500.t1.2 or Cre05.g234801.t1.1 or Cre06.g275150.t1.2 or Cre07.g325150.t1.1 or Cre12.g541352.t1.1 or Cre12.g541352.t2.1 or Cre12.g498750.t1.1 or Cre17.g698600.t1.1 or Cre17.g699100.t1.1 or Cre07.g322900.t1.1 | -
acyl-CoA: diacylglycerol acyltransferase (18:4(5Z,9Z,12Z,15Z)) | 1,2-Diacyl-sn-glycerol (1,2-di-(9Z)-octadecenoyl, 18:1(9Z)/18:1(9Z)) + coniferonyl-coa -> Triacylglycerol (18:1(9Z)/18:1(9Z)/18:4(5Z,9Z,12Z,15Z)) + Coenzyme A | cytosol | - | Cre01.g045903.t1.1 or Cre12.g557750.t1.1 or Cre03.g205050.t1.2 or Cre09.g386912.t1.1 or Cre06.g299050.t1.2 or Cre02.g079050.t1.1 | -
triacylglycerol acylhydrolase (18:1(9Z)/18:1(9Z)/18:4(5Z,9Z,12Z,15Z)) | Triacylglycerol (18:1(9Z)/18:1(9Z)/18:4(5Z,9Z,12Z,15Z)) + H2O -> 1,2-Diacyl-sn-glycerol (1,2-di-(9Z)-octadecenoyl, 18:1(9Z)/18:1(9Z)) + coniferonic acid (18:4(5Z,9Z,12Z,15Z)) | cytosol | - | Cre01.g002400.t1.1 or Cre03.g144524.t1.1 or Cre14.g611552.t1.1 or Cre14.g615550.t1.1 or Cre09.g391986.t1.1 or Cre03.g193500.t1.2 or Cre05.g234801.t1.1 or Cre06.g275150.t1.2 or Cre07.g325150.t1.1 or Cre12.g541352.t1.1 or Cre12.g541352.t2.1 or Cre12.g498750.t1.1 or Cre17.g698600.t1.1 or Cre17.g699100.t1.1 or Cre07.g322900.t1.1 | -
betaine lipid synthase (3-amino-3-carboxypropyltransferase) (18:1(9Z)/18:1(9Z)) | 1,2-Diacyl-sn-glycerol (1,2-di-(9Z)-octadecenoyl, 18:1(9Z)/18:1(9Z)) + S-Adenosyl-L-methionine -> diacylglycerolhomoserine (18:1(9Z)/18:1(9Z)) + 5-Methylthioadenosine + H+ | cytosol | - | Cre07.g324200.t1.2 | -
betaine lipid synthase (trimethylase) (18:1(9Z)/18:1(9Z)) | diacylglycerolhomoserine (18:1(9Z)/18:1(9Z)) + 3 S-Adenosyl-L-methionine -> diacylglyceryl-N,N,N-trimethylhomoserine (18:1(9Z)/18:1(9Z)) + 3 S-Adenosyl-L-homocysteine + 3 H+ | cytosol | - | Cre07.g324200.t1.2 | -
oleate desaturase (18:1(9Z)/18:2(9Z,12Z)) (DGTS) | diacylglyceryl-N,N,N-trimethylhomoserine (18:1(9Z)/18:1(9Z)) + O2 + 2 Nicotinamide adenine dinucleotide - reduced -> diacylglyceryl-N,N,N-trimethylhomoserine (18:1(9Z)/18:2(9Z,12Z)) + 2 H2O + 2 Nicotinamide adenine dinucleotide | cytosol | - | Cre13.g590500.t1.1 or Cre17.g711150.t1.2 or Cre06.g288650.t1.2 | -
delta5 desaturase (18:1(9Z)/18:3(5Z,9Z,12Z)) (DGTS) | diacylglyceryl-N,N,N-trimethylhomoserine (18:1(9Z)/18:2(9Z,12Z)) + O2 + 2 Nicotinamide adenine dinucleotide - reduced -> diacylglyceryl-N,N,N-trimethylhomoserine (18:1(9Z)/18:3(5Z,9Z,12Z)) + 2 H2O + 2 Nicotinamide adenine dinucleotide | cytosol | - | Cre10.g453600.t1.2 or Cre10.g453600.t2.1 or Cre13.g590500.t1.1 or Cre17.g711150.t1.2 or Cre06.g288650.t1.2 | -
linoleate desaturase (18:1(9Z)/18:4(5Z,9Z,12Z,15Z)) (DGTS) | diacylglyceryl-N,N,N-trimethylhomoserine (18:1(9Z)/18:3(5Z,9Z,12Z)) + O2 + 2 Nicotinamide adenine dinucleotide - reduced -> diacylglyceryl-N,N,N-trimethylhomoserine (18:1(9Z)/18:4(5Z,9Z,12Z,15Z)) + 2 H2O + 2 Nicotinamide adenine dinucleotide | cytosol | - | Cre01.g037600.t1.1 or Cre01.g037650.t1.2 or Cre01.g037700.t1.2 or Cre13.g590500.t1.1 or Cre17.g711150.t1.2 or Cre06.g288650.t1.2 | -
linoleate desaturase (18:2(9Z,12Z)/18:4(5Z,9Z,12Z,15Z)) | diacylglyceryl-N,N,N-trimethylhomoserine (18:1(9Z)/18:4(5Z,9Z,12Z,15Z)) + O2 + 2 Nicotinamide adenine dinucleotide - reduced -> diacylglyceryl-N,N,N-trimethylhomoserine (18:2(9Z,12Z)/18:4(5Z,9Z,12Z,15Z)) + 2 H2O + 2 Nicotinamide adenine dinucleotide | cytosol | - | Cre01.g037600.t1.1 or Cre01.g037650.t1.2 or Cre01.g037700.t1.2 or Cre13.g590500.t1.1 or Cre17.g711150.t1.2 or Cre06.g288650.t1.2 | -
linoleate desaturase (18:3(9Z,12Z,15Z)/18:4(5Z,9Z,12Z,15Z)) | diacylglyceryl-N,N,N-trimethylhomoserine (18:2(9Z,12Z)/18:4(5Z,9Z,12Z,15Z)) + O2 + 2 Nicotinamide adenine dinucleotide - reduced -> diacylglyceryl-N,N,N-trimethylhomoserine (18:3(9Z,12Z,15Z)/18:4(5Z,9Z,12Z,15Z)) + 2 H2O + 2 Nicotinamide adenine dinucleotide | cytosol | - | Cre01.g037600.t1.1 or Cre01.g037650.t1.2 or Cre01.g037700.t1.2 or Cre13.g590500.t1.1 or Cre17.g711150.t1.2 or Cre06.g288650.t1.2 | -
oleate desaturase (18:2(9Z,12Z)/18:3(5Z,9Z,12Z)) (DGTS) | diacylglyceryl-N,N,N-trimethylhomoserine (18:1(9Z)/18:3(5Z,9Z,12Z)) + O2 + 2 Nicotinamide adenine dinucleotide - reduced -> diacylglyceryl-N,N,N-trimethylhomoserine (18:2(9Z,12Z)/18:3(5Z,9Z,12Z)) + 2 H2O + 2 Nicotinamide adenine dinucleotide | cytosol | - | Cre13.g590500.t1.1 or Cre17.g711150.t1.2 or Cre06.g288650.t1.2 | -
oleate desaturase (18:2(9Z,12Z)/18:4(5Z,9Z,12Z,15Z)) | diacylglyceryl-N,N,N-trimethylhomoserine (18:2(9Z,12Z)/18:3(5Z,9Z,12Z)) + O2 + 2 Nicotinamide adenine dinucleotide - reduced -> diacylglyceryl-N,N,N-trimethylhomoserine (18:2(9Z,12Z)/18:4(5Z,9Z,12Z,15Z)) + 2 H2O + 2 Nicotinamide adenine dinucleotide | cytosol | - | Cre13.g590500.t1.1 or Cre17.g711150.t1.2 or Cre06.g288650.t1.2 | -
linoleate desaturase (18:3(9Z,12Z,15Z)/18:3(5Z,9Z,12Z)) | diacylglyceryl-N,N,N-trimethylhomoserine (18:2(9Z,12Z)/18:3(5Z,9Z,12Z)) + O2 + 2 Nicotinamide adenine dinucleotide - reduced -> diacylglyceryl-N,N,N-trimethylhomoserine (18:3(9Z,12Z,15Z)/18:3(5Z,9Z,12Z)) + 2 H2O + 2 Nicotinamide adenine dinucleotide | cytosol | - | Cre01.g037600.t1.1 or Cre01.g037650.t1.2 or Cre01.g037700.t1.2 or Cre13.g590500.t1.1 or Cre17.g711150.t1.2 or Cre06.g288650.t1.2 | -
linoleate desaturase (18:3(9Z,12Z,15Z)/18:4(5Z,9Z,12Z,15Z)) | diacylglyceryl-N,N,N-trimethylhomoserine (18:3(9Z,12Z,15Z)/18:3(5Z,9Z,12Z)) + O2 + 2 Nicotinamide adenine dinucleotide - reduced -> diacylglyceryl-N,N,N-trimethylhomoserine (18:3(9Z,12Z,15Z)/18:4(5Z,9Z,12Z,15Z)) + 2 H2O + 2 Nicotinamide adenine dinucleotide | cytosol | - | Cre01.g037600.t1.1 or Cre01.g037650.t1.2 or Cre01.g037700.t1.2 or Cre13.g590500.t1.1 or Cre17.g711150.t1.2 or Cre06.g288650.t1.2 | -
oleate desaturase (18:2(9Z,12Z)/18:2(9Z,12Z)) | diacylglyceryl-N,N,N-trimethylhomoserine (18:1(9Z)/18:2(9Z,12Z)) + O2 + 2 Nicotinamide adenine dinucleotide - reduced -> diacylglyceryl-N,N,N-trimethylhomoserine (18:2(9Z,12Z)/18:2(9Z,12Z)) + 2 H2O + 2 Nicotinamide adenine dinucleotide | cytosol | - | Cre13.g590500.t1.1 or Cre17.g711150.t1.2 or Cre06.g288650.t1.2 | -
delta5 desaturase (18:2(9Z,12Z)/18:3(5Z,9Z,12Z)) | diacylglyceryl-N,N,N-trimethylhomoserine (18:2(9Z,12Z)/18:2(9Z,12Z)) + O2 + 2 Nicotinamide adenine dinucleotide - reduced -> diacylglyceryl-N,N,N-trimethylhomoserine (18:2(9Z,12Z)/18:3(5Z,9Z,12Z)) + 2 H2O + 2 Nicotinamide adenine dinucleotide | cytosol | - | Cre10.g453600.t1.2 or Cre10.g453600.t2.1 or Cre13.g590500.t1.1 or Cre17.g711150.t1.2 or Cre06.g288650.t1.2 | -
oleate desaturase (18:2(9Z,12Z)/18:1(9Z)) | diacylglyceryl-N,N,N-trimethylhomoserine (18:1(9Z)/18:1(9Z)) + O2 + 2 Nicotinamide adenine dinucleotide - reduced -> diacylglyceryl-N,N,N-trimethylhomoserine (18:2(9Z,12Z)/18:1(9Z)) + 2 H2O + 2 Nicotinamide adenine dinucleotide | cytosol | - | Cre13.g590500.t1.1 or Cre17.g711150.t1.2 or Cre06.g288650.t1.2 | -
oleate desaturase (18:2(9Z,12Z)/18:2(9Z,12Z)) | diacylglyceryl-N,N,N-trimethylhomoserine (18:2(9Z,12Z)/18:1(9Z)) + O2 + 2 Nicotinamide adenine dinucleotide - reduced -> diacylglyceryl-N,N,N-trimethylhomoserine (18:2(9Z,12Z)/18:2(9Z,12Z)) + 2 H2O + 2 Nicotinamide adenine dinucleotide | cytosol | - | Cre13.g590500.t1.1 or Cre17.g711150.t1.2 or Cre06.g288650.t1.2 | -
linoleate desaturase (18:3(9Z,12Z,15Z)/18:1(9Z)) | diacylglyceryl-N,N,N-trimethylhomoserine (18:2(9Z,12Z)/18:1(9Z)) + O2 + 2 Nicotinamide adenine dinucleotide - reduced -> diacylglyceryl-N,N,N-trimethylhomoserine (18:3(9Z,12Z,15Z)/18:1(9Z)) + 2 H2O + 2 Nicotinamide adenine dinucleotide | cytosol | - | Cre01.g037600.t1.1 or Cre01.g037650.t1.2 or Cre01.g037700.t1.2 or Cre13.g590500.t1.1 or Cre17.g711150.t1.2 or Cre06.g288650.t1.2 | -
1,2-diacyl-sn-glycerol acylhydrolase (18:1(9Z)/18:1(9Z)) | 1,2-Diacyl-sn-glycerol (1,2-di-(9Z)-octadecenoyl, 18:1(9Z)/18:1(9Z)) + H2O -> 1-monoacylglycerol (18:1(9Z)) + octadecenoate (18:1(9Z)) + H+ | cytosol | - | Cre01.g002400.t1.1 or Cre03.g144524.t1.1 or Cre14.g611552.t1.1 or Cre14.g615550.t1.1 or Cre09.g391986.t1.1 or Cre03.g193500.t1.2 or Cre05.g234801.t1.1 or Cre06.g275150.t1.2 or Cre07.g325150.t1.1 or Cre12.g541352.t1.1 or Cre12.g541352.t2.1 or Cre12.g498750.t1.1 or Cre17.g698600.t1.1 or Cre17.g699100.t1.1 or Cre07.g322900.t1.1 | -
diacylglycerol kinase (18:1(9Z)/18:1(9Z)) | ATP + 1,2-Diacyl-sn-glycerol (1,2-di-(9Z)-octadecenoyl, 18:1(9Z)/18:1(9Z)) -> ADP + 1,2-di-(9Z)-octadecenoyl-sn-glycerol 3-phosphate + H+ | cytosol | - | Cre07.g312400.t1.1 or Cre07.g325550.t1.1 | -
phospholipid: diacylglycerol acyltransferase (18:1(9Z)) | 1,2-di-(9Z)-octadecenoyl-sn-glycerol 3-phosphate + 1,2-Diacyl-sn-glycerol (1-hexadecanoyl,2-(11Z)-octadecenoyl, 16:0/18:1(11Z)) -> 1-octadec-9-enoyl-sn-glycerol 3-phosphate + Triacylglycerol (16:0/18:1(11Z)/18:1(9Z)) | cytosol | - | Cre02.g106400.t1.1 | -
phospholipid: diacylglycerol acyltransferase (18:1(9Z)) | 1,2-di-(9Z)-octadecenoyl-sn-glycerol 3-phosphate + 1,2-Diacyl-sn-glycerol (1-hexadecanoyl,2-(9Z)-octadecenoyl, 16:0/18:1(9Z)) -> 1-octadec-9-enoyl-sn-glycerol 3-phosphate + Triacylglycerol (16:0/18:1(9Z)/18:1(9Z)) | cytosol | - | Cre02.g106400.t1.1 | -
phospholipid: diacylglycerol acyltransferase (18:1(9Z)) | 1,2-di-(9Z)-octadecenoyl-sn-glycerol 3-phosphate + 1,2-Diacyl-sn-glycerol (1-octadecanoyl,2-(9Z)-octadecenoyl, 18:0/18:1(9Z)) -> 1-octadec-9-enoyl-sn-glycerol 3-phosphate + Triacylglycerol (18:0/18:1(9Z)/18:1(9Z)) | cytosol | - | Cre02.g106400.t1.1 | -
phospholipid: diacylglycerol acyltransferase (18:1(9Z)) | 1,2-di-(9Z)-octadecenoyl-sn-glycerol 3-phosphate + 1,2-Diacyl-sn-glycerol (1,2-di-(11Z)-octadecenoyl, 18:1(11Z)/18:1(11Z)) -> 1-octadec-9-enoyl-sn-glycerol 3-phosphate + Triacylglycerol (18:1(11Z)/18:1(11Z)/18:1(9Z)) | cytosol | - | Cre02.g106400.t1.1 | -
phospholipid: diacylglycerol acyltransferase (18:1(9Z)) | 1,2-di-(9Z)-octadecenoyl-sn-glycerol 3-phosphate + 1,2-Diacyl-sn-glycerol (1-(11Z)-octadecenoyl,2-(9Z)-octadecenoyl, 18:1(11Z)/18:1(9Z)) -> 1-octadec-9-enoyl-sn-glycerol 3-phosphate + Triacylglycerol (18:1(11Z)/18:1(9Z)/18:1(9Z)) | cytosol | - | Cre02.g106400.t1.1 | -
phospholipid: diacylglycerol acyltransferase (18:1(9Z)) | 1,2-di-(9Z)-octadecenoyl-sn-glycerol 3-phosphate + 1,2-Diacyl-sn-glycerol (1-(9Z)-octadecenoyl,2-(11Z)-octadecenoyl, 18:1(9Z)/18:1(11Z)) -> 1-octadec-9-enoyl-sn-glycerol 3-phosphate + Triacylglycerol (18:1(9Z)/18:1(11Z)/18:1(9Z)) | cytosol | - | Cre02.g106400.t1.1 | -
phospholipid: diacylglycerol acyltransferase (18:1(9Z)) | 1,2-di-(9Z)-octadecenoyl-sn-glycerol 3-phosphate + 1,2-Diacyl-sn-glycerol (1,2-di-(9Z)-octadecenoyl, 18:1(9Z)/18:1(9Z)) -> 1-octadec-9-enoyl-sn-glycerol 3-phosphate + Triacylglycerol (18:1(9Z)/18:1(9Z)/18:1(9Z)) | cytosol | - | Cre02.g106400.t1.1 | -
phospholipid: diacylglycerol acyltransferase (16:0) | 1-(11Z)-octadecenoyl,2-hexadecanoyl-sn-glycerol 3-phosphate + 1,2-Diacyl-sn-glycerol (1,2-di-(9Z)-octadecenoyl, 18:1(9Z)/18:1(9Z)) -> 1-octadec-11-enoyl-sn-glycerol 3-phosphate + Triacylglycerol (18:1(9Z)/18:1(9Z)/16:0) | cytosol | - | Cre02.g106400.t1.1 | -
phospholipid: diacylglycerol acyltransferase (16:0) | 1-(9Z)-octadecenoyl,2-hexadecanoyl-sn-glycerol 3-phosphate + 1,2-Diacyl-sn-glycerol (1,2-di-(9Z)-octadecenoyl, 18:1(9Z)/18:1(9Z)) -> 1-octadec-9-enoyl-sn-glycerol 3-phosphate + Triacylglycerol (18:1(9Z)/18:1(9Z)/16:0) | cytosol | - | Cre02.g106400.t1.1 | -
phospholipid: diacylglycerol acyltransferase (18:1(11Z)) | 1-hexadecanoyl,2-(11Z)-octadecenoyl-sn-glycerol 3-phosphate + 1,2-Diacyl-sn-glycerol (1,2-di-(9Z)-octadecenoyl, 18:1(9Z)/18:1(9Z)) -> 1-hexadecanoyl-sn-glycerol 3-phosphate + Triacylglycerol (18:1(9Z)/18:1(9Z)/18:1(11Z)) | cytosol | - | Cre02.g106400.t1.1 | -
1-hexadecanoyl-sn-glycerol 3-phosphate O-acyltransferase ((9Z)-C18:1) (CoA substrate) | 1-hexadecanoyl-sn-glycerol 3-phosphate + (9Z)-octadecenoyl-coa -> Coenzyme A + 1-hexadecanoyl,2-(9Z)-octadecenoyl-sn-glycerol 3-phosphate | cytosol | - | Cre09.g398289.t1.1 | -

Subsystem: Glycerolipid metabolism